GCA_002959915.1 (dienerlab/2026_strain_course): L-tyrosine degradation IV (to 4-methylphenol)
Organism: an organism or community that the file does not name
12 reactions and 1 gene.

1. methionine aminotransferase, EC 2.6.1.1, 2.6.1.57, 2.6.1.5, 2.6.1.27
   L-Tyrosine + 4-methylthio 2-oxobutyrate <=> L-Methionine + p-hydroxyphenylpyruvate  (cytosol)
   Genes: PPDE01000005_1_135

2. 2-keto-4-methylthiobutyrate transamination, EC 2.6.1.1, 2.6.1.57, 2.6.1.27
   L-Glutamate + 4-methylthio 2-oxobutyrate <=> 2-Oxoglutarate + L-Methionine  (cytosol)
   Genes: PPDE01000005_1_135

3. L-Aspartate:2-oxoglutarate aminotransferase, EC 2.6.1.1, 2.6.1.57, 2.6.1.27
   2-Oxoglutarate + L-Aspartate <=> L-Glutamate + Oxaloacetate  (cytosol)
   Genes: PPDE01000005_1_135

4. L-Tryptophan:2-oxoglutarate aminotransferase, EC 2.6.1.1, 2.6.1.57, 2.6.1.27
   2-Oxoglutarate + L-Tryptophan <=> L-Glutamate + Indolepyruvate  (cytosol)
   Genes: PPDE01000005_1_135

5. L-Phenylalanine:2-oxoglutarate aminotransferase, EC 2.6.1.1, 2.6.1.57, 2.6.1.27
   2-Oxoglutarate + L-Phenylalanine <=> L-Glutamate + Phenylpyruvate  (cytosol)
   Genes: PPDE01000005_1_135

6. L-Tyrosine:2-oxoglutarate aminotransferase, EC 2.6.1.1, 2.6.1.57, 2.6.1.27
   2-Oxoglutarate + L-Tyrosine <=> L-Glutamate + p-hydroxyphenylpyruvate  (cytosol)
   Genes: PPDE01000005_1_135

7. L-Cysteine:2-oxoglutarate aminotransferase, EC 2.6.1.1, 2.6.1.57, 2.6.1.27
   2-Oxoglutarate + L-Cysteine <=> L-Glutamate + Mercaptopyruvate  (cytosol)
   Genes: PPDE01000005_1_135

8. L-Cysteate:2-oxoglutarate aminotransferase, EC 2.6.1.1, 2.6.1.57, 2.6.1.27
   2-Oxoglutarate + L-Cysteate <=> L-Glutamate + 3-Sulfopyruvate  (cytosol)
   Genes: PPDE01000005_1_135

9. 3-Sulfino-L-alanine:2-oxoglutarate aminotransferase, EC 2.6.1.1, 2.6.1.57, 2.6.1.27
   2-Oxoglutarate + 3-Sulfinoalanine <=> L-Glutamate + 3-Sulfinopyruvate  (cytosol)
   Genes: PPDE01000005_1_135

10. 5-Hydroxy-L-tryptophan:2-oxoglutarate aminotransferase, EC 2.6.1.1, 2.6.1.57, 2.6.1.27
   2-Oxoglutarate + 5-Hydroxy-L-tryptophan <=> L-Glutamate + 5-Hydroxyindolepyruvate  (cytosol)
   Genes: PPDE01000005_1_135

11. L-erythro-4-Hydroxyglutamate:2-oxoglutarate aminotransferase, EC 2.6.1.1, 2.6.1.57, 2.6.1.27
   2-Oxoglutarate + (2S,4R)-2-amino-4-hydroxypentanedioate <=> L-Glutamate + (2R)-2-hydroxy-4-oxopentanedioate  (cytosol)
   Genes: PPDE01000005_1_135

12. L-arogenate:2-oxoglutarate aminotransferase, EC 2.6.1.1, 2.6.1.57, 2.6.1.27
   Oxaloacetate + Pretyrosine <=> L-Aspartate + Prephenate  (cytosol)
   Genes: PPDE01000005_1_135